NAD Biosynthesis (SMP0412578)

Organism: Escherichia coli str. K-12 substr. DH10B
Category: Metabolite Pathway / Metabolic
Propagated by homology from SMP0000849

Description:
Nicotinamide adenine dinucleotide (NAD) can be biosynthesized from L-aspartic acid. This amino acid reacts with oxygen through an L-aspartate oxidase resulting in a hydrogen ion, hydrogen peroxide and an iminoaspartic acid. The latter compound interacts with dihydroxyacetone phosphate through a quinolinate synthase A, resulting in a phosphate, water, and a quinolic acid. Quinolic acid interacts with phosphoribosyl pyrophosphate and hydrogen ion through a quinolinate phosphoribosyltransferase resulting in pyrophosphate, carbon dioxide and nicotinate beta-D-ribonucleotide. The latter is adenylated through an ATP driven nicotinate-mononucleotide adenylyltransferase releasing a pyrophosphate and resulting in a nicotinic acid adenine dinucleotide. Nicotinic acid adenine dinucleotide is processed through an NAD synthetase, NH3-dependent in two different manners. In the first case, Nicotinic acid adenine dinucleotide interacts with ATP, L-glutamine and water through the enzyme and results in hydrogen ion, AMP, pyrophosphate, L-glutamic acid and NAD. In the second case, Nicotinic acid adenine dinucleotide interacts with ATP and ammonium through the enzyme resulting in a pyrophosphate, AMP, hydrogen ion and NAD. NAD then proceeds to regulate its own pathway by repressing L-aspartate oxidase. As a general rule, most prokaryotes utilize the aspartate de novo pathway, in which the nicotinate moiety of NAD is synthesized from aspartate , while in eukaryotes, the de novo pathway starts with tryptophan.

References:
PMID 2841129, PMID 2187483, PMID 10425677, PMID 8905232, PMID 9278503, PMID 7959070, PMID 8561507, PMID 8202364, PMID 16738553, PMID 3025172, PMID 9097039